638_or_mb1_mdr_rdr_dp_mb2_lib_bz_fix (JorgeAEP/JorgeEspejel_MasterThesis): Exchange and demand reactions
Organism: an organism or community that the file does not name
254 reactions.

Boundary reactions, extracellular space, both ways: 2,5-diketo-D-gluconate; N 2 methyl 3 5 dinitrophenyl 4 methyl 3 5 dinitroaniline; 2-Phosphoglycolate; N N bis 3 5 dinitrotolyl amine; 3-Methylbutanoic acid; 4-Aminobutanoate; 4-Amino-5-hydroxymethyl-2-methylpyrimidine; 4-Hydroxy-benzyl alcohol; 4-Hydroxybenzaldehyde; 4-Hydroxybenzoate; Trans 4 Hydroxy L proline; 4 Oxopentanoate; 5'-deoxyribose; 5-Methylcytosine; 5-Methylthio-5-deoxy-D-ribulose 1-phosphate; L-alanine-D-glutamate-meso-2,6-diaminoheptanedioate; L-alanine-L-glutamate; Alpha L Arabinan; L-Cysteate; D-Arabitol; Acetate; Acetaldehyde; N-Acetyl-D-glucosamine; N-Acetyl-D-mannosamine; N-Acetylneuraminate; O-Acetyl-L-serine; R Acetoin; Acetyl-cystine-bimane; Acetamide; Adenine; Agmatine; Beta-Alanine; L-Alanine; L alaninylhistidine; L alaninylleucine; L alaninylthreonine; L alaninyltryptophan; N-Acetyl-D-glucosamine(anhydrous)N-Acetylmuramic acid; Ampicillin; L-Arabinose; Alpha-L-Arabinan (3 subunits); Arbutin 6-phosphate; Arbutin; L-Arginine; L-Ascorbate; L-Asparagine; Arsenite; Arsenate; L-Aspartate; Bimane; Biotin; Butyrate (n-C4:0); Butanesulfonate; Benzoate; Calcium; L-Carnosine; Cadmium; Cellulose (n=4 repeating units); Cellobiose; Cys Gly; Choline; Choline sulfate; Chsterol c; N,N'-diacetylchitobiose; Chloride; Chloramphenicol; Carboxymycobactin T (R=8 carbon, final carbon is carboxyl group); CO2; Carbon monoxide; Co2+; L-Carnitine; Chromate; Cytosine; Copper; Hydrogen cyanide; L-Cysteine; Decanoate (n-C10:0); Deoxyribose; 1-deoxy-D-xylulose; Enterochelin; Ethanolamine; Ethanesulfonate; Ethanol; Fe2+; Iron (Fe3+); Fe(III)dicitrate; Ferrypyoverdine P putida KT2440 specific; Fe-enterobactin; Formate; D-Fructose; L-fuculose; Sn-Glycero-3-phosphocholine; Sn-Glycero-3-phosphoethanolamine; Glycerophosphoglycerol; Beta D-Galactose; D-Galactose; D-Galactonate; Galactomannan(n=4 repeat units mannose, alpha-1,4 man); Galactomannan(n=6 repeat units mannose, alpha-1,4 man); Galactitol; D-Galacturonate; D-Glucosamine; D-Glucose; Alpha D-glucose; Glucomannan (n=4 repeat units, glc beta-1,4 man); Glucomannan (n=6 repeat units, glc beta-1,4 man); D-Glucarate; D-Glucuronate; L-Glutamine; L-Glutamate; Beta-1,3/1,4-glucan (Barley, n=4, Glc beta1->3,4 Glc); Beta-1,3/1,4-glucan (Barley, n=6, Glc beta1->3,4 Glc); Glycine; Glycine betaine; Glycerol 3-phosphate; Glycerol; L glycinylglutamine; L glycinylglutamate; Glycylglycine; L Glycinylmethionine; Glycylphenylalanine; L glycinylserine; Reduced glutathione; Guanine; Hydrogen; Hydrogen peroxide; H2O; Hydrogen sulfide; H+; Bicarbonate; 3-[(3aS,4S,5R,7aS)-5-hydroxy-7a-methyl-1-oxo-octahydro-1H-indene-4-carboxylate; L-Histidine; L histidinylglycine; L histidinylhistidine; L-Homoserine; Hydroquinone; Hexanoate (n-C6:0); Hypoxanthine; L-Isoleucine; Indole 3 acetate; Indole; Myo-Inositol; Isethionic acid; Iron bound extracellular staphyloferrin A; Iron bound extracellular staphyloferrin B; Potassium; L-Lactate; Lactose; L-Leucine; Leucylleucine.

Boundary reactions, extracellular space, both ways: Lipoate; Laminaribiose; Linoleic acid (all cis C18:2) n-6; L-Lysine; M-Xylene; Alpha Methyl D glucoside; L-Malate; Maltose; Maltoheptaose; Maltohexaose; Maltotriose; Maltotetraose; D-Mannose; Mannobiose (beta-1,4); Mannotriose (beta-1,4); Mannotetraose; Beta Methylglucoside; Melibiose; Methanol; D-Methionine; L-Methionine; L methionine R oxide; L Methionine S oxide; Magnesium; Manganese; D-Mannitol 1-phosphate; D-Mannitol; Molybdate; Methanesulfonate; Sodium; Ammonium; Nickel; NMN; Nitrite; Nitrate; O2; Octanoate (n-C8:0); Ornithine; Oxalate; P-methyltoluene; Phenylacetaldehyde; Phthiocerol dimycocerosate A (Mtb); Phenylethyl alcohol; Phenethylamine; L-Phenylalanine; Protoheme; Phosphate; (R)-Pantothenate; Propionate (n-C3:0); L-Proline; L-Prolinylglycine; Putrescine; Pyoverdine P putida specific; Pyruvate; Raffinose; Ribitol; D-Ribose; L-Rhamnose; Sulfur; Salicylate; Salmochelin-S4; Salmochelin-S4-Fe-III; D-Sorbitol; Selenate; L-Serine; Shikimate; Selenite; Sulfite; Sulfate; Spermidine; Staphyloferrin A; Staphyloferrin B; Succinate; Sucrose; Sulfoacetate; D-Tagatose; Taurine; Thiocyanate; Thiamin; L-Threonine; Thymine; 2 4 6 Trinitrotoluene; Toluene; Trehalose; L-Tryptophan; Thiosulfate; Tetracycline; L-Tyrosine; UMP; Uracil; Uridine; L-Valine; Vanillate; Xylotriose; D-Xylose; Xylan (4 backbone units, 1 glcur side chain); Xylan (8 backbone units, 2 glcur side chain); Xylobiose; Zinc.

Boundary reactions, cytosol, leaves the system: Aminoacetaldehyde; Heme O C49H56FeN4O5; Lipoate (protein bound); (2R,4S)-2-methyl-2,3,3,4-tetrahydroxytetrahydrofuran; Siroheme.